One subsystem of 1118062.3 (emmamglass/ProbioticsAndWomensHealth), a genome-scale metabolic model of Peptoniphilus obesi ph1: 51 reactions.
The model file names no subsystems; reactions are grouped by the subsystem or pathway that their identifiers have in BiGG, VMH, KEGG or MetaCyc, so a group may be only a fragment of its pathway.

1. Riboflavin permease
   Riboflavin [extracellular] <=> Riboflavin [cytosol]

2. Dicarboxylate/tricarboxylate carrier (oaa:akg)
   2-Oxoglutarate [extracellular] + Oxaloacetate [extracellular] <=> 2-Oxoglutarate [cytosol] + Oxaloacetate [cytosol]

3. deoxycytidine transport via diffusion (extracellular to periplasm)
   Deoxycytidine [extracellular] <=> Deoxycytidine [cytosol]

4. TRANS-RXN-227.cm
   Citrulline [extracellular] <=> Citrulline [cytosol]

5. Thiamine transport via diffusion (extracellular to periplasm)
   Thiamin [extracellular] <=> Thiamin [cytosol]

6. Cotransport of L-cysteine and H+
   2 H+ [extracellular] + 2 L-Cysteine [extracellular] <=> 2 H+ [cytosol] + 2 L-Cysteine [cytosol]

7. Trans-Rxnavi-26458.Ce.Brachyexp.Cytidine_Cytidine
   Cytidine [extracellular] <=> Cytidine [cytosol]

8. L-proline transport via ABC system (periplasm), EC 3.6.3.22
   H2O [extracellular] + L-Proline [extracellular] + ATP [cytosol] => ADP [cytosol] + Phosphate [cytosol] + H+ [cytosol] + L-Proline [cytosol]

9. L-proline transport via diffusion (extracellular to periplasm)
   L-Proline [extracellular] <=> L-Proline [cytosol]

10. Sulfite Reductase (methylmenaquinone)
   Sulfite [extracellular] + 3 methymenaquinol 7 [extracellular] <=> 3 methylmenaquinone 7 [cytosol] + 3 H2O [cytosol] + H2S [cytosol]

11. Tetrathionate Reductase
   Tetrathionate [extracellular] + methymenaquinol 7 [extracellular] <=> 2 H2S2O3 [cytosol] + methylmenaquinone 7 [cytosol]

12. Folate Transport (Plasma Membrane)
   Folate [extracellular] <=> Folate [cytosol]

13. D-fructose transport via diffusion (extracellular to periplasm)
   D-Fructose [extracellular] <=> D-Fructose [cytosol]

14. Phosphate Transport In/Out Via Three Na+ Symporter, EC 2.A.58.-.-
   Phosphate [extracellular] + 3 Na+ [extracellular] <=> Phosphate [cytosol] + 3 Na+ [cytosol]

15. Abc-Type Manganese Permease Complex, EC 3.6.3.35, 3.A.1.15.-, 7.2.2.c
   Mn2+ [extracellular] + H2O [extracellular] + ATP [cytosol] <=> Mn2+ [cytosol] + ADP [cytosol] + Phosphate [cytosol] + H+ [cytosol]

16. Nonpolar-Amino-Acid-Transporting Atpase, EC 3.6.3.22
   L-Tryptophan [extracellular] + H2O [extracellular] + ATP [cytosol] => L-Tryptophan [cytosol] + ADP [cytosol] + Phosphate [cytosol] + H+ [cytosol]

17. Light_rxn_2
   3 ADP [cytosol] + 3 Phosphate [extracellular] + 14 H+ [extracellular] <=> 3 H2O [cytosol] + 3 ATP [cytosol] + 11 H+ [cytosol]

18. ATP phosphohydrolase (polar-amino-acid-importing), EC 3.6.3.21
   L-Tyrosine [extracellular] + H2O [extracellular] + ATP [cytosol] => ADP [cytosol] + Phosphate [cytosol] + H+ [cytosol] + L-Tyrosine [cytosol]

19. rxn43341_c, EC 7.2.4.2
   Oxaloacetate [extracellular] + H+ [extracellular] + 2 Na+ [extracellular] <=> CO2 [cytosol] + Pyruvate [cytosol] + 2 Na+ [cytosol]

20. Tetrathionate transport in via proton symport
   Tetrathionate [extracellular] + H+ [extracellular] <=> H+ [cytosol] + Tetrathionate [cytosol]

21. Cotransport of L-histidine and H+
   2 L-Histidine [extracellular] + 2 H+ [extracellular] <=> 2 H+ [cytosol] + 2 L-Histidine [cytosol]

22. Nicotinamide Transport
   Nicotinamide [extracellular] <=> Nicotinamide [cytosol]

23. Pantothenate sodium symporter (periplasm)
   PAN [extracellular] + Na+ [extracellular] <=> PAN [cytosol] + Na+ [cytosol]

24. Light_rxn_1
   2 NADPH [cytosol] + O2 [cytosol] + 14 H+ [cytosol] => 2 H2O [extracellular] + 2 NADP [cytosol] + 12 H+ [extracellular]

25. Chloride/Proton Antiport
   2 Cl- [extracellular] + H+ [extracellular] <=> H+ [cytosol] + 2 Cl- [cytosol]

26. adenosine transport via diffusion (extracellular to periplasm)
   Adenosine [extracellular] <=> Adenosine [cytosol]

27. Monosaccharide-Transporting Atpase, EC 3.6.3.17
   Thyminose [extracellular] + H2O [extracellular] + ATP [cytosol] => ADP [cytosol] + Phosphate [cytosol] + H+ [cytosol] + Thyminose [cytosol]

28. Cotransport of L-leucine and H+
   2 L-Leucine [extracellular] + 2 H+ [extracellular] <=> 2 L-Leucine [cytosol] + 2 H+ [cytosol]

29. sulfate transport exchange via proton symport
   H+ [extracellular] + Sulfite [extracellular] <=> H+ [cytosol] + Sulfite [cytosol]

30. magnesium transport in/out via permease (no H+), EC 1.A.35.-.-
   Mg [extracellular] <=> Mg [cytosol]

31. Cotransport of L-methionine and H+
   2 L-Methionine [extracellular] + 2 H+ [extracellular] <=> 2 L-Methionine [cytosol] + 2 H+ [cytosol]

32. Vitamin B6 Transport (Plasma Membrane)
   Pyridoxol [extracellular] <=> Pyridoxol [cytosol]

33. Rxnbwi-115367.Ce
   Co2+ [extracellular] + H2O [extracellular] + ATP [cytosol] <=> ADP [cytosol] + Phosphate [cytosol] + H+ [cytosol] + Co2+ [cytosol]

34. gluconate permease
   GLCN [extracellular] + PQQH2 [extracellular] <=> GLCN [cytosol] + 2 H+ [cytosol] + Pyrroloquinoline-quinone [cytosol]

35. D-gluconate transport via diffusion (extracellular to periplasm)
   GLCN [extracellular] <=> GLCN [cytosol]

36. Cotransport of L-phenylalanine and H+
   2 L-Phenylalanine [extracellular] + 2 H+ [extracellular] <=> 2 L-Phenylalanine [cytosol] + 2 H+ [cytosol]

37. L-Valine Transport In Via Sodium Symport
   L-Valine [extracellular] + Na+ [extracellular] <=> L-Valine [cytosol] + Na+ [cytosol]

38. TRANS-RXN0-240.cp
   BIOT [extracellular] <=> BIOT [cytosol]

39. Nitrogen exchange, diffusion
   N2 [extracellular] <=> N2 [cytosol]

40. calcium / sodium antiporter (1:1)
   Ca2+ [extracellular] + Na+ [extracellular] <=> Ca2+ [cytosol] + Na+ [cytosol]

41. Trans-Rxnbwi-115362.Ce.Maizeexp.Asn_Asn
   L-Asparagine [extracellular] <=> L-Asparagine [cytosol]

42. NADH dehydrogenase (ubiquinone-8 & 3.5 protons)
   10 Ubiquinone-8 [extracellular] + 10 NADH [cytosol] + 45 H+ [extracellular] <=> 10 NAD [cytosol] + 35 H+ [cytosol] + 10 Ubiquinol-8 [cytosol]

43. Glucose dehydrogenase (ubiquinone-8 as acceptor) (periplasm)
   H2O [extracellular] + D-Glucose [extracellular] + Ubiquinone-8 [extracellular] => H+ [cytosol] + GLCN [cytosol] + Ubiquinol-8 [cytosol]

44. Cotransport of L-serine and H+
   2 L-Serine [extracellular] + 2 H+ [extracellular] <=> 2 L-Serine [cytosol] + 2 H+ [cytosol]

45. sodium independent glutamine/arginine exchange
   L-Arginine [extracellular] + L-Glutamine [extracellular] <=> L-Arginine [cytosol] + L-Glutamine [cytosol]

46. Nonpolar-Amino-Acid-Transporting Atpase, EC 3.6.3.22
   L-Isoleucine [extracellular] + H2O [extracellular] + ATP [cytosol] => ADP [cytosol] + Phosphate [cytosol] + H+ [cytosol] + L-Isoleucine [cytosol]

47. aspartate-glutamate peroxisomal shuttle
   L-Glutamate [extracellular] + L-Aspartate [extracellular] <=> L-Glutamate [cytosol] + L-Aspartate [cytosol]

48. Cotransport of L-alanine and H+
   2 L-Alanine [extracellular] + 2 H+ [extracellular] <=> 2 L-Alanine [cytosol] + 2 H+ [cytosol]

49. Cotransport of L-glycine and H+
   2 Glycine [extracellular] + 2 H+ [extracellular] <=> 2 Glycine [cytosol] + 2 H+ [cytosol]

50. Atp Phosphohydrolase (Polar-Amino-Acid-Importing), EC 3.6.3.21
   L-Threonine [extracellular] + H2O [extracellular] + ATP [cytosol] => ADP [cytosol] + Phosphate [cytosol] + H+ [cytosol] + L-Threonine [cytosol]

51. L-Lysine Transport Out Via Proton Antiport Reversible
   L-Lysine [extracellular] + H+ [extracellular] <=> L-Lysine [cytosol] + H+ [cytosol]

Subsystem: Transport